Cardiolipin Biosynthesis CL(i-13:0/i-16:0/i-21:0/i-16:0) (SMP0058464, PW059389)

Organism: Homo sapiens
Category: Disease

Summary:
Cardiolipin (CL) is an important component of the inner mitochondrial membrane where it constitutes about 20% of the total lipid composition. It is essential for the optimal function of numerous enzymes that are involved in mitochondrial energy metabolism. (Wikipedia) Cardiolipin biosynthesis occurs mainly in the mitochondria, but there also exists an alternative synthesis route for CDP-diacylglycerol that takes place in the endoplasmic reticulum. This second route may supplement this pathway. All membrane-localized enzymes are coloured dark green in the image. First, dihydroxyacetone phosphate (or glycerone phosphate) from glycolysis is used by the cytosolic enzyme glycerol-3-phosphate dehydrogenase [NAD(+)] to synthesize sn-glycerol 3-phosphate. Second, the mitochondrial outer membrane enzyme glycerol-3-phosphate acyltransferase esterifies an acyl-group to the sn-1 position of sn-glycerol 3-phosphate to form 1-acyl-sn-glycerol 3-phosphate (lysophosphatidic acid or LPA). Third, the enzyme 1-acyl-sn-glycerol-3-phosphate acyltransferase converts LPA into phosphatidic acid (PA or 1,2-diacyl-sn-glycerol 3-phosphate) by esterifying an acyl-group to the sn-2 position of the glycerol backbone. PA is then transferred to the inner mitochondrial membrane to continue cardiolipin synthesis. Fourth, magnesium-dependent phosphatidate cytidylyltransferase catalyzes the conversion of PA into CDP-diacylglycerol. Fifth, CDP-diacylglycerol--glycerol-3-phosphate 3-phosphatidyltransferase synthesizes phosphatidylglycerophosphate (PGP). Sixth, phosphatidylglycerophosphatase and protein-tyrosine phosphatase dephosphorylates PGP to form phosphatidylglycerol (PG). Last, cardiolipin synthase catalyzes the synthesis of cardiolipin by transferring a phosphatidyl group from a second CDP-diacylglycerol to PG. It requires a divalent metal cation cofactor. Newly synthesized cardiolipins undergo remodeling, a process carried out by the enzyme tafazzin. A mutated tafazzin gene disrupts this post-synthetic remodeling and causes Barth syndrome (BTHS), an X-linked human disease (PMID: 16973164). BTHS patients seem to lack acyl specificity and consequently, many potential cardiolipin species can exist (PMID: 16226238).

Reactions:
1. NADH + Dihydroxyacetone phosphate + Hydrogen Ion => NAD + Glycerol 3-phosphate; enzyme: Glycerol-3-phosphate dehydrogenase [NAD(+)], cytoplasmic (GPD1)
2. Isotridecanoyl-CoA + Glycerol 3-phosphate => Coenzyme A + LPA(i-13:0/0:0); enzyme: Glycerol-3-phosphate acyltransferase 1, mitochondrial (GPAM)
3. LPA(i-13:0/0:0) + Isohexadecanoyl-CoA => Coenzyme A + PA(i-13:0/i-16:0); enzyme: 1-acyl-sn-glycerol-3-phosphate acyltransferase epsilon (AGPAT5)
4. PA(i-13:0/i-16:0) + Cytidine triphosphate => CDP-DG(i-13:0/i-16:0) + Pyrophosphate; enzyme: Phosphatidate cytidylyltransferase 2 (CDS2); EC 2.7.7.41
5. CDP-DG(i-13:0/i-16:0) + Glycerol 3-phosphate => Cytidine monophosphate + PGP(i-13:0/i-16:0); enzyme: CDP-diacylglycerol--glycerol-3-phosphate 3-phosphatidyltransferase, mitochondrial (PGS1); EC 2.7.8.5
6. Water + PGP(i-13:0/i-16:0) => PG(i-13:0/i-16:0) + Phosphate; enzyme: Phosphatidylglycerophosphatase and protein-tyrosine phosphatase 1 (PTPMT1)
7. PG(i-13:0/i-16:0) + CDP-DG(i-21:0/i-16:0) => Cytidine monophosphate + CL(i-13:0/i-16:0/i-21:0/i-16:0); enzyme: Cardiolipin synthase (CRLS1)

Linked pathways:
Glycolysis via Dihydroxyacetone phosphate

Proteins:
Phosphatidate cytidylyltransferase 2 (CDS2, O95674); Cardiolipin synthase (CRLS1, Q9UJA2); CDP-diacylglycerol--glycerol-3-phosphate 3-phosphatidyltransferase, mitochondrial (PGS1, Q32NB8); Glycerol-3-phosphate acyltransferase 1, mitochondrial (GPAM, Q9HCL2); Glycerol-3-phosphate dehydrogenase [NAD(+)], cytoplasmic (GPD1, P21695); Phosphatidylglycerophosphatase and protein-tyrosine phosphatase 1 (PTPMT1, Q8WUK0); 1-acyl-sn-glycerol-3-phosphate acyltransferase epsilon (AGPAT5, Q9NUQ2)

Metabolites:
CDP-DG(i-13:0/i-16:0); CDP-DG(i-21:0/i-16:0); CL(i-13:0/i-16:0/i-21:0/i-16:0); Coenzyme A; Cytidine monophosphate; Cytidine triphosphate; Dihydroxyacetone phosphate; Glycerol 3-phosphate; Hydrogen Ion; Isohexadecanoyl-CoA; Isotridecanoyl-CoA; LPA(i-13:0/0:0); NAD; NADH; PA(i-13:0/i-16:0); PG(i-13:0/i-16:0); PGP(i-13:0/i-16:0); Phosphate; Pyrophosphate; Water

References:
PMID 16678169, PMID 21173190, PMID 22409430, PMID 18238778, PMID 16460752, PMID 24549054, PMID 7772607, PMID 14702039, PMID 17974005